A KEGG organism pathway
Organism: Salmonella enterica subsp. enterica serovar Thompson (Prokaryotes > Bacteria > Enterobacteria > Salmonella)
Projected from a reference pathway through KEGG orthologs, so not all of it need apply to this organism.

Interactions and regulation (reference wiring, genes placed by orthology)
* sopB activates 1-Phosphatidyl-1D-myo-inositol 5-phosphate.

Genes
* IA1_09730: flagellin [K02406]
* IA1_13225: flagellin [K02406]
* IA1_06935: type III secretion system needle protein SsaG [K03221]
* IA1_13740: type III secretion system needle complex protein PrgI [K03221]
* IA1_00985: fimbrial protein StkA [K07345]
* IA1_01845: fimbrial protein [K07345]
* fimA (IA1_02860): type-1 fimbrial protein subunit A [K07345]
* sopB (IA1_05370): inositol phosphate phosphatase SopB [K13085; EC 3.1.3.78]
* IA1_13785: pathogenicity island 1 effector protein SipA [K13284]
* IA1_13800: pathogenicity island 1 effector protein SipB [K13285]
* IA1_13795: pathogenicity island 1 effector protein SipC [K13286]
* IA1_13790: cell invasion protein SipD [K13287]
* IA1_13735: type III secretion system needle complex protein PrgJ [K22487]

Name of this pathway: Shigellosis - Salmonella enterica subsp. enterica serovar Thompson
KEGG pathway sene05131
Class: Human Diseases > Infectious disease: bacterial
